Inositol phosphate metabolism - Staphylococcus aureus subsp. aureus ST228/16125 (MRSA)
KEGG pathway sauw00562
Organism: Staphylococcus aureus subsp. aureus ST228/16125 (MRSA) (Prokaryotes > Bacteria > Bacilli > Staphylococcus)
The steps and any description are KEGG's general ones. This genome's genes are matched to them by orthology.
Class: Metabolism > Carbohydrate metabolism

[Reactions]
- 1D-myo-Inositol 3-phosphate => myo-Inositol. 1D-myo-Inositol 3-phosphate + H2O <=> myo-Inositol + Orthophosphate (R01187, EC 3.1.3.25). Catalysed by myo-inositol-1(or 4)-monophosphatase: SAI5S5_1007850, SAI5S5_1017000.
- 1-Phosphatidyl-D-myo-inositol => Inositol 1-phosphate. 1-Phosphatidyl-D-myo-inositol + H2O <=> Inositol 1-phosphate + 1,2-Diacyl-sn-glycerol (R03332, EC 4.6.1.13). Catalysed by 1-phosphatidylinositol phosphodiesterase: plc (SAI5S5_1000520).
- Inositol 1-phosphate => myo-Inositol. Inositol 1-phosphate + H2O <=> myo-Inositol + Orthophosphate (R01185, EC 3.1.3.25). Catalysed by myo-inositol-1(or 4)-monophosphatase: SAI5S5_1007850, SAI5S5_1017000.
- Glycerone phosphate => D-Glyceraldehyde 3-phosphate. D-Glyceraldehyde 3-phosphate <=> Glycerone phosphate (R01015, EC 5.3.1.1). Catalysed by triosephosphate isomerase (TIM): tpiA (SAI5S5_1006050).
- myo-Inositol 4-phosphate => myo-Inositol. myo-Inositol 4-phosphate + H2O <=> myo-Inositol + Orthophosphate (R01186, EC 3.1.3.25). Catalysed by myo-inositol-1(or 4)-monophosphatase: SAI5S5_1007850, SAI5S5_1017000.
